# Biosynthesis of amino acids - Streptococcus dysgalactiae subsp. equisimilis AC-2713
KEGG pathway sdc01230
Organism: Streptococcus dysgalactiae subsp. equisimilis AC-2713 (Prokaryotes > Bacteria > Bacilli > Streptococcus)
The steps and any description are KEGG's general ones. This genome's genes are matched to them by orthology.
Class: Pathway map

This map presents a modular architecture of the biosynthesis pathways of twenty amino acids, which may be viewed as consisting of the core part and its extensions. The core part is the KEGG module for conversion of three-carbon compounds from glyceraldehyde-3P to pyruvate, together with the pathways around serine and glycine. This KEGG module is the most conserved one in the KEGG MODULE database and is found in almost all the completely sequenced genomes. The extensions are the pathways containing the reaction modules RM001, RM033, RM032, and RM002 for biosynthesis of branched-chain amino acids (left) and basic amino acids (bottom), and the pathways for biosynthesis of histidine and aromatic amino acids (top right). It is interesting to note that the so-called essential amino acids that cannot be synthesized in human and other organisms generally appear in these extensions. Furthermore, the bottom extension of basic amino acids appears to be most divergent containing multiple pathways for lysine biosynthesis and multiple gene sets for arginine biosynthesis.

Glycolysis, core module involving three-carbon compounds (module M00002, complete in this genome)
1. Glycerone phosphate <=> D-Glyceraldehyde 3-phosphate. D-Glyceraldehyde 3-phosphate <=> Glycerone phosphate (R01015, EC 5.3.1.1). Catalysed by triosephosphate isomerase (TIM): tpiA (SDSE_0316), tpiA (SDSE_0670).
2. D-Glyceraldehyde 3-phosphate <=> 3-Phospho-D-glyceroyl phosphate. D-Glyceraldehyde 3-phosphate + Orthophosphate + NAD+ <=> 3-Phospho-D-glyceroyl phosphate + NADH + H+ (R01061, EC 1.2.1.12). Catalysed by glyceraldehyde 3-phosphate dehydrogenase (phosphorylating): plr (SDSE_2024).
3. 3-Phospho-D-glyceroyl phosphate <=> 3-Phospho-D-glycerate. ATP + 3-Phospho-D-glycerate <=> ADP + 3-Phospho-D-glyceroyl phosphate (R01512, EC 2.7.2.3). Catalysed by phosphoglycerate kinase: pgk (SDSE_2022).
4. 3-Phospho-D-glycerate <=> 2-Phospho-D-glycerate. 2-Phospho-D-glycerate <=> 3-Phospho-D-glycerate (R01518, EC 5.4.2.11). Catalysed by 2,3-bisphosphoglycerate-dependent phosphoglycerate mutase: SDSE_0196, SDSE_0203, gpmA (SDSE_1577).
5. 2-Phospho-D-glycerate <=> Phosphoenolpyruvate. 2-Phospho-D-glycerate <=> Phosphoenolpyruvate + H2O (R00658, EC 4.2.1.11). Catalysed by enolase 1/2/3: eno (SDSE_0745).
6. Phosphoenolpyruvate => Pyruvate. ATP + Pyruvate <=> ADP + Phosphoenolpyruvate (R00200, EC 2.7.1.40). Catalysed by pyruvate kinase: pyk (SDSE_1130).

Threonine biosynthesis, aspartate => homoserine => threonine (module M00018, complete in this genome)
1. L-Aspartate => 4-Phospho-L-aspartate. ATP + L-Aspartate <=> ADP + 4-Phospho-L-aspartate (R00480, EC 2.7.2.4). Catalysed by aspartate kinase: lysC (SDSE_0330).
2. 4-Phospho-L-aspartate => L-Aspartate 4-semialdehyde. L-Aspartate 4-semialdehyde + Orthophosphate + NADP+ <=> 4-Phospho-L-aspartate + NADPH + H+ (R02291, EC 1.2.1.11). Catalysed by aspartate-semialdehyde dehydrogenase: asd (SDSE_1057).
3. L-Aspartate 4-semialdehyde => L-Homoserine. L-Homoserine + NAD+ <=> L-Aspartate 4-semialdehyde + NADH + H+ (R01773, EC 1.1.1.3). Catalysed by homoserine dehydrogenase: hom (SDSE_0894). Alternatively: L-Homoserine + NADP+ <=> L-Aspartate 4-semialdehyde + NADPH + H+ (R01775, EC 1.1.1.3). Catalysed by homoserine dehydrogenase: hom.
4. L-Homoserine => O-Phospho-L-homoserine. ATP + L-Homoserine <=> ADP + O-Phospho-L-homoserine (R01771, EC 2.7.1.39). Catalysed by homoserine kinase: thrB (SDSE_0895).
5. O-Phospho-L-homoserine => L-Threonine. O-Phospho-L-homoserine + H2O <=> L-Threonine + Orthophosphate (R01466, EC 4.2.3.1). Catalysed by threonine synthase: thrC (SDSE_0068).

Pentose phosphate pathway, non-oxidative phase, fructose-6P => ribose-5P (module M00007, complete in this genome)
1. D-Fructose 6-phosphate + D-Glyceraldehyde 3-phosphate <=> D-Erythrose 4-phosphate + D-Xylulose 5-phosphate (R01067, EC 2.2.1.1). Catalysed by transketolase: tkt (SDSE_1831).
2. D-Erythrose 4-phosphate + D-Fructose 6-phosphate <=> Sedoheptulose 7-phosphate + D-Glyceraldehyde 3-phosphate. Sedoheptulose 7-phosphate + D-Glyceraldehyde 3-phosphate <=> D-Erythrose 4-phosphate + D-Fructose 6-phosphate (R08575, EC 2.2.1.2). Catalysed by transaldolase: SDSE_0269, tal (SDSE_1832).
3. Sedoheptulose 7-phosphate + D-Glyceraldehyde 3-phosphate <=> D-Ribose 5-phosphate + D-Xylulose 5-phosphate (R01641, EC 2.2.1.1). Catalysed by transketolase: tkt.
4. D-Xylulose 5-phosphate <=> D-Ribulose 5-phosphate. D-Ribulose 5-phosphate <=> D-Xylulose 5-phosphate (R01529, EC 5.1.3.1). Catalysed by ribulose-phosphate 3-epimerase: rpe (SDSE_2033).
5. D-Ribulose 5-phosphate <=> D-Ribose 5-phosphate. D-Ribose 5-phosphate <=> D-Ribulose 5-phosphate (R01056, EC 5.3.1.6). Catalysed by ribose 5-phosphate isomerase A: rpiA (SDSE_1166).

Proline biosynthesis, glutamate => proline (module M00015, complete in this genome)
1. L-Glutamate => L-Glutamyl 5-phosphate. ATP + L-Glutamate <=> ADP + L-Glutamyl 5-phosphate (R00239, EC 2.7.2.11). Catalysed by glutamate 5-kinase: proB (SDSE_1827).
2. L-Glutamyl 5-phosphate => L-Glutamate 5-semialdehyde. L-Glutamate 5-semialdehyde + Orthophosphate + NADP+ <=> L-Glutamyl 5-phosphate + NADPH + H+ (R03313, EC 1.2.1.41). Catalysed by glutamate-5-semialdehyde dehydrogenase: proA (SDSE_1826).
3. L-Glutamate 5-semialdehyde => (S)-1-Pyrroline-5-carboxylate. L-Glutamate 5-semialdehyde <=> (S)-1-Pyrroline-5-carboxylate + H2O (R03314). Non-enzymatic.
4. (S)-1-Pyrroline-5-carboxylate => L-Proline. L-Proline + NADP+ <=> (S)-1-Pyrroline-5-carboxylate + NADPH + H+ (R01251, EC 1.5.1.2). Catalysed by pyrroline-5-carboxylate reductase: proC (SDSE_0147).

Cysteine biosynthesis, serine => cysteine (module M00021, complete in this genome)
1. L-Serine => O-Acetyl-L-serine. L-Serine + Acetyl-CoA <=> O-Acetyl-L-serine + CoA (R00586, EC 2.3.1.30). Catalysed by serine O-acetyltransferase: cysE (SDSE_0272).
2. O-Acetyl-L-serine + Hydrogen sulfide => L-Cysteine. O-Acetyl-L-serine + Hydrogen sulfide <=> L-Cysteine + Acetate (R00897, EC 2.5.1.47). Catalysed by cysteine synthase: cysM (SDSE_1780).

Shikimate pathway, phosphoenolpyruvate + erythrose-4P => chorismate (module M00022, partly present)
1. Phosphoenolpyruvate + D-Erythrose 4-phosphate => 2-Dehydro-3-deoxy-D-arabino-heptonate 7-phosphate. Phosphoenolpyruvate + D-Erythrose 4-phosphate + H2O <=> 2-Dehydro-3-deoxy-D-arabino-heptonate 7-phosphate + Orthophosphate (R01826, EC 2.5.1.54). Catalysed by 3-deoxy-7-phosphoheptulonate synthase: SDSE_1721.
2. 2-Dehydro-3-deoxy-D-arabino-heptonate 7-phosphate => 3-Dehydroquinate. 2-Dehydro-3-deoxy-D-arabino-heptonate 7-phosphate <=> 3-Dehydroquinate + Orthophosphate (R03083, EC 4.2.3.4). Catalysed by 3-dehydroquinate synthase: aroB (SDSE_1722).
3. 3-Dehydroquinate => 3-Dehydroshikimate. 3-Dehydroquinate <=> 3-Dehydroshikimate + H2O (R03084, EC 4.2.1.10). Catalysed by 3-dehydroquinate dehydratase I: aroD (SDSE_0814).
4. 3-Dehydroshikimate => Shikimate. Reaction R02413. No gene is listed for this step.
5. Shikimate => Shikimate 3-phosphate. ATP + Shikimate <=> ADP + Shikimate 3-phosphate (R02412, EC 2.7.1.71). Catalysed by shikimate kinase: aroK (SDSE_1430).
6. Shikimate 3-phosphate => 5-O-(1-Carboxyvinyl)-3-phosphoshikimate. Phosphoenolpyruvate + Shikimate 3-phosphate <=> Orthophosphate + 5-O-(1-Carboxyvinyl)-3-phosphoshikimate (R03460, EC 2.5.1.19). Catalysed by 3-phosphoshikimate 1-carboxyvinyltransferase: aroA (SDSE_1431).
7. 5-O-(1-Carboxyvinyl)-3-phosphoshikimate => Chorismate. 5-O-(1-Carboxyvinyl)-3-phosphoshikimate <=> Chorismate + Orthophosphate (R01714, EC 4.2.3.5). Catalysed by chorismate synthase: aroF (SDSE_0815).

Cysteine biosynthesis, methionine => cysteine (module M00609, partly present)
1. L-Methionine => S-Adenosyl-L-methionine. Orthophosphate + Diphosphate + S-Adenosyl-L-methionine <=> ATP + L-Methionine + H2O (R00177, EC 2.5.1.6). Catalysed by S-adenosylmethionine synthetase: metK (SDSE_1390), metK (SDSE_1451).
2. S-Adenosyl-L-methionine => S-Adenosyl-L-homocysteine. Reaction R10404. No gene is listed for this step.
3. S-Adenosyl-L-homocysteine => S-Ribosyl-L-homocysteine. S-Adenosyl-L-homocysteine + H2O <=> S-Ribosyl-L-homocysteine + Adenine (R00194, EC 3.2.2.9). Catalysed by adenosylhomocysteine nucleosidase: pfs (SDSE_0507).
4. S-Ribosyl-L-homocysteine => L-Homocysteine. S-Ribosyl-L-homocysteine <=> (S)-4,5-Dihydroxypentane-2,3-dione + L-Homocysteine (R01291, EC 4.4.1.21). Catalysed by S-ribosylhomocysteine lyase: luxS (SDSE_1800).
5. L-Homocysteine => L-Cystathionine. Reaction R10305. No gene is listed for this step.
6. L-Cystathionine => L-Cysteine. Reaction R01001. No gene is listed for this step.

Serine biosynthesis, glycerate-3P => serine (module M00020, partly present)
1. 3-Phospho-D-glycerate <=> 3-Phosphonooxypyruvate. Reaction R01513. No gene is listed for this step.
2. 3-Phosphonooxypyruvate <=> O-Phospho-L-serine. O-Phospho-L-serine + 2-Oxoglutarate <=> 3-Phosphonooxypyruvate + L-Glutamate (R04173, EC 2.6.1.52). Catalysed by phosphoserine aminotransferase: serC (SDSE_0475).
3. O-Phospho-L-serine => L-Serine. O-Phospho-L-serine + H2O <=> L-Serine + Orthophosphate (R00582, EC 3.1.3.3). Catalysed by phosphoserine phosphatase: serB (SDSE_0743).

Formaldehyde assimilation, ribulose monophosphate pathway (module M00345, partly present)
1. D-Ribulose 5-phosphate + Formaldehyde <=> D-arabino-Hex-3-ulose 6-phosphate. Reaction R05338. No gene is listed for this step.
2. D-arabino-Hex-3-ulose 6-phosphate <=> D-Fructose 6-phosphate. Reaction R05339. No gene is listed for this step.
3. D-Fructose 6-phosphate <=> D-Fructose 1,6-bisphosphate. ATP + D-Fructose 6-phosphate <=> ADP + D-Fructose 1,6-bisphosphate (R00756, EC 2.7.1.11). Catalysed by 6-phosphofructokinase 1: pfkA (SDSE_1131).
4. D-Fructose 1,6-bisphosphate <=> D-Glyceraldehyde 3-phosphate. D-Fructose 1,6-bisphosphate <=> Glycerone phosphate + D-Glyceraldehyde 3-phosphate (R01068, EC 4.1.2.13). Catalysed by fructose-bisphosphate aldolase, class II: fba (SDSE_0348).

Further reactions
* 3-Methyl-2-oxobutanoic acid <=> L-Valine. L-Valine + 2-Oxoglutarate <=> 3-Methyl-2-oxobutanoic acid + L-Glutamate (R01214, EC 2.6.1.42). Catalysed by branched-chain amino acid aminotransferase: bcaT (SDSE_1144).
* (S)-3-Methyl-2-oxopentanoic acid <=> L-Isoleucine. L-Isoleucine + 2-Oxoglutarate <=> (S)-3-Methyl-2-oxopentanoic acid + L-Glutamate (R02199, EC 2.6.1.42). Catalysed by branched-chain amino acid aminotransferase: bcaT.
* N-Succinyl-LL-2,6-diaminoheptanedioate => LL-2,6-Diaminoheptanedioate. N-Succinyl-LL-2,6-diaminoheptanedioate + H2O <=> Succinate + LL-2,6-Diaminoheptanedioate (R02734, EC 3.5.1.18). Catalysed by succinyl-diaminopimelate desuccinylase: dapE (SDSE_0400).
* Chorismate => Anthranilate. Chorismate + Ammonia <=> Anthranilate + Pyruvate + H2O (R00985, EC 4.1.3.27). Catalysed by anthranilate synthase component II: trpG (SDSE_0218).
* Chorismate => Anthranilate. Chorismate + L-Glutamine <=> Anthranilate + Pyruvate + L-Glutamate (R00986, EC 4.1.3.27). Catalysed by anthranilate synthase component II: trpG.
* Carbamoyl phosphate + L-Ornithine => L-Citrulline. Carbamoyl phosphate + L-Ornithine <=> Orthophosphate + L-Citrulline (R01398, EC 2.1.3.3). Catalysed by ornithine carbamoyltransferase: arcB (SDSE_1651).
* Chorismate <=> Prephenate (R01715, EC 5.4.99.5). Catalysed by chorismate mutase: cm (SDSE_0735).
* D-Ribose 5-phosphate => 5-Phospho-alpha-D-ribose 1-diphosphate. ATP + D-Ribose 5-phosphate <=> AMP + 5-Phospho-alpha-D-ribose 1-diphosphate (R01049, EC 2.7.6.1). Catalysed by ribose-phosphate pyrophosphokinase: prsA (SDSE_0042), prs (SDSE_0920).
* L-Aspartate => L-Asparagine. ATP + L-Aspartate + Ammonia <=> AMP + Diphosphate + L-Asparagine (R00483, EC 6.3.1.1). Catalysed by aspartate--ammonia ligase: asnA (SDSE_1645).
* L-Glutamate => L-Glutamine. ATP + L-Glutamate + Ammonia <=> ADP + Orthophosphate + L-Glutamine (R00253, EC 6.3.1.2). Catalysed by glutamine synthetase: glnA (SDSE_2019).
* Glycine <=> L-Serine. 5,10-Methylenetetrahydrofolate + Glycine + H2O <=> Tetrahydrofolate + L-Serine (R00945, EC 2.1.2.1). Catalysed by glycine hydroxymethyltransferase: glyA (SDSE_0941).
* L-Serine => Pyruvate. L-Serine <=> Pyruvate + Ammonia (R00220, EC 4.3.1.17). Catalysed by L-serine dehydratase: sdhB (SDSE_2262), sdhA (SDSE_2263).
* 2-Oxoglutarate <=> L-Glutamate. L-Alanine + 2-Oxoglutarate <=> Pyruvate + L-Glutamate (R00258, EC 2.6.1.2). Catalysed by alanine-synthesizing transaminase: SDSE_1930.
* (S)-1-Pyrroline-5-carboxylate => L-Proline. L-Proline + NAD+ <=> (S)-1-Pyrroline-5-carboxylate + NADH + H+ (R01248, EC 1.5.1.2). Catalysed by pyrroline-5-carboxylate reductase: proC.
* O-Phospho-L-serine => L-Cysteine. O-Phospho-L-serine + Hydrogen sulfide <=> L-Cysteine + Orthophosphate (R07274, EC 2.5.1.47). Catalysed by cysteine synthase: cysM.
* L-Leucine <=> 4-Methyl-2-oxopentanoate. L-Leucine + 2-Oxoglutarate <=> 4-Methyl-2-oxopentanoate + L-Glutamate (R01090, EC 2.6.1.42). Catalysed by branched-chain amino acid aminotransferase: bcaT.

Modules complete in this genome
* Cysteine biosynthesis, serine => cysteine (M00021)
* Glycolysis, core module involving three-carbon compounds (M00002)
* PRPP biosynthesis, ribose-5P => PRPP (M00005)
* Pentose phosphate pathway, non-oxidative phase, fructose-6P => ribose-5P (M00007)
* Proline biosynthesis, glutamate => proline (M00015)
* Threonine biosynthesis, aspartate => homoserine => threonine (M00018)
